iIS312_Epimastigote (mtefagh/sparseQFCA.jl): Reactions with no subsystem
Organism: an organism or community that the file does not name
3 reactions and 6 genes.

1. EX_gthrd_e
   2 ATP C10H12N5O13P3 + L-Cysteine + L-Glutamate + Glycine <=> 2 ADP C10H12N5O10P2 + 2 H+ + 2 Phosphate  (cytosol)
   Genes: TCDM_09878 and TCDM_05422

2. FBP26
   ATP C10H12N5O13P3 + H2O => ADP C10H12N5O10P2 + H+ + Phosphate  (cytosol)
   Genes: TCDM_01231 and TCDM_01740

3. EX_glyc_e
   ADP C10H12N5O10P2 + Dihydroxyacetone phosphate + 2 H+ + Nicotinamide adenine dinucleotide - reduced => ATP C10H12N5O13P3 + Nicotinamide adenine dinucleotide  (peroxisome)
   Genes: TCDM_00189 and TCDM_07435

Genes: TCDM_09878, TCDM_05422, TCDM_01231, TCDM_01740, TCDM_00189, TCDM_07435